Retinol metabolism in Lactobacillus crispatus
Subsystem of Lactobacillus crispatus JV-V01 (Tjmoutinho/Lactobacillus), a genome-scale metabolic model of Lactobacillus crispatus. It holds 4 reactions and 6 genes.
The model file names no subsystems; reactions are grouped by the subsystem or pathway that their identifiers have in BiGG, VMH, KEGG or MetaCyc, so a group may be only a fragment of its pathway.

1. Palmitoyl-CoA:retinol O-acyltransferase (rxn01701_c), EC 2.3.1.76
   Palmitoyl-CoA + Retinol <=> CoA + Retinol palmitate  (cytosol)
   Genes: 491076_._4_._peg_._524

2. Acyl-CoA:retinol O-acyltransferase (rxn06160_c), EC 2.3.1.76
   Retinol + Acyl-CoA <=> CoA + H+ + Retinyl ester  (cytosol)
   Genes: 491076_._4_._peg_._524

3. Retinol:NAD+ oxidoreductase (rxn01530_c), EC 1.1.1.1, 1.1.1.105
   NAD + Retinol <=> NADH + H+ + Retinal  (cytosol)
   Genes: 491076_._4_._peg_._1839 or 491076_._4_._peg_._1840 or 491076_._4_._peg_._1841 or 491076_._4_._peg_._408 or 491076_._4_._peg_._426

4. Palmitoyl-CoA:retinol O-acyltransferase (rxn11892_c), EC 2.3.1.76
   Palmitoyl-CoA + 11-cis-Retinol <=> CoA + 11-cis-Retinyl palmitate  (cytosol)
   Genes: 491076_._4_._peg_._524

Genes: 491076_._4_._peg_._524, 491076_._4_._peg_._1839, 491076_._4_._peg_._1840, 491076_._4_._peg_._1841, 491076_._4_._peg_._408, 491076_._4_._peg_._426